AGORA2 Salmonella enterica subsp enterica serovar Enteritidis str 50 3079: Citric acid cycle
Organism: Salmonella enterica subsp enterica serovar Enteritidis str 50 3079
22 reactions and 33 genes.

1. aconitase (half-reaction A, Citrate hydro-lyase), EC 4.2.1.3
   Citrate <=> cis-Aconitate + H2O  (cytosol)
   Genes: SEEE3079_RS26750 or (SEEE3079_RS36720 and SEEE3079_RS36720)
   MetaNetX MNXR443

2. aconitase (half-reaction B, Isocitrate hydro-lyase), EC 4.2.1.3
   cis-Aconitate + H2O <=> Isocitrate  (cytosol)
   Genes: SEEE3079_RS26750 or (SEEE3079_RS36720 and SEEE3079_RS36720)
   MetaNetX MNXR30609

3. isocitrate dehydrogenase NAD irreversible
   Isocitrate + NAD+ => 2-Oxoglutarate + CO2 + NADH  (cytosol)

4. 2-oxoglutarate dehydrogenase, EC 1.2.4.2
   2-Oxoglutarate + H+ + Thiamine diphosphate => 3-Carboxy-1-hydroxypropyl-ThPP + CO2  (cytosol)
   Genes: 1090945.3.178_11.peg or 1090945.3.179_12.peg or 1090945.3.575_13.peg
   MetaNetX MNXR70375

5. 3-Carboxy-1-hydroxypropyl-ThPP:lipoamide, EC 1.2.4.2
   3-Carboxy-1-hydroxypropyl-ThPP + lipoamide <=> S-Succinyldihydrolipoamide + Thiamine diphosphate  (cytosol)
   Genes: 1090945.3.178_11.peg or 1090945.3.179_12.peg or 1090945.3.575_13.peg
   MetaNetX MNXR79613

6. Isocitrate Dehydrogenase (NADP), EC 1.1.1.42
   Isocitrate + NADP+ => 2-Oxoglutarate + CO2 + NADPH  (cytosol)
   Genes: 1090945.3.2206_7.peg

7. Isocitrate lyase, EC 4.1.3.1
   Isocitrate => glyoxylate + Succinate  (cytosol)
   Genes: 1090945.3.3235_41.peg
   MetaNetX MNXR31733

8. succinate dehydrogenase
   FAD + Succinate => FADH2 + Fumarate  (cytosol)

9. fumarate reductase, EC 1.3.99.1
   Fumarate + Menaquinol 8 => Menaquinone 8 + Succinate  (cytosol)
   Genes: 1090945.3.3090_24.peg or 1090945.3.3091_26.peg
   MetaNetX MNXR26704

10. succinate dehydrogenase (irreversible) (menaquinone8)
   Menaquinone 8 + Succinate => Fumarate + Menaquinol 8  (cytosol)
   Genes: 1090945.3.174_29.peg or 1090945.3.175_33.peg

11. fumarate reductase, EC 1.3.99.1
   2-Demethylmenaquinol 8 + Fumarate => 2-Demethylmenaquinone 8 + Succinate  (cytosol)
   Genes: 1090945.3.3090_24.peg or 1090945.3.3091_26.peg
   MetaNetX MNXR69006

12. succinate dehydrogenase (irreversible), EC 1.3.5.2
   Ubiquinone-8 + Succinate => Fumarate + Ubiquinol-8  (cytosol)
   Genes: 1090945.3.174_29.peg or 1090945.3.175_33.peg
   MetaNetX MNXR69008

13. fumarate reductase, EC 1.3.99.1
   Fumarate + Ubiquinol-8 => Ubiquinone-8 + Succinate  (cytosol)

14. succinyl-CoA synthetase (ADP-forming), EC 6.2.1.5
   ATP + CoA + Succinate <=> ADP + phosphate + Succinyl-CoA  (cytosol)
   Genes: 1090945.3.180_21.peg or 1090945.3.181_20.peg
   MetaNetX MNXR4958

15. succinyl-CoA:enzyme N6-(dihydrolipoyl)lysine S-succinyltransferase, irreversible
   dihydrolipoamide + Succinyl-CoA => S-Succinyldihydrolipoamide + CoA  (cytosol)
   Genes: 1090945.3.178_11.peg or 1090945.3.179_12.peg or 1090945.3.575_13.peg

16. Fumarase, EC 4.2.1.2
   Fumarate + H2O <=> L-malate  (cytosol)
   Genes: 1090945.3.2448_34.peg or 1090945.3.2449_36.peg or 1090945.3.3105_36.peg or 1090945.3.3130_35.peg
   Rhea 12463; KEGG R01082; MetaNetX MNXR99705

17. Malate Dehydrogenase, EC 1.1.1.299, 1.1.1.37
   L-malate + NAD+ <=> H+ + NADH + Oxaloacetate  (cytosol)
   Genes: 1090945.3.537_38.peg
   Rhea 21435; KEGG R00342; MetaNetX MNXR101439

18. Oxaloacetate synthase, reversible, EC 2.3.3.1, 2.3.3.3, 4.1.3.7
   Citrate + CoA + H+ <=> Acetyl-CoA + H2O + Oxaloacetate  (cytosol)
   Genes: 1090945.3.173.peg
   MetaNetX MNXR1298

19. phosphoenolpyruvate carboxykinase, EC 4.1.1.49
   ATP + Oxaloacetate => ADP + CO2 + Phosphoenolpyruvate  (cytosol)
   Genes: SEEE3079_RS28670

20. malic enzyme (NAD), EC 1.1.1.38
   L-malate + NAD+ => CO2 + NADH + Pyruvate  (cytosol)
   Genes: SEEE3079_RS35890
   MetaNetX MNXR3470

21. Citrate Lyase, EC 4.1.3.6
   Citrate => Acetate + Oxaloacetate  (cytosol)
   Genes: (SEEE3079_RS42485 or SEEE3079_RS41745) or (SEEE3079_RS41740 or SEEE3079_RS42480) or (SEEE3079_RS41750 or SEEE3079_RS42490)
   Rhea 10763; KEGG R00362; MetaNetX MNXR96731

22. succinate dehyrdogenase, EC 1.3.99.1
   FADH2 + Ubiquinone-8 <=> FAD + Ubiquinol-8  (cytosol)
   Genes: ((SEEE3079_RS38400 or SEEE3079_RS24880) and (SEEE3079_RS24875 or SEEE3079_RS38395)) or SEEE3079_RS24865 or SEEE3079_RS24870
   MetaNetX MNXR84240